One subsystem of blankName (saracardoso/Metabolic_Models), a genome-scale metabolic model of Homo sapiens: 8 reactions and 3 genes.

reaction | equation | compartment | EC | gene rule | PMID
MAR08664 | (3S)-citramalyl-CoA => H2O + itaconyl-CoA | mitochondria | 4.2.1.56 | - | - Closed in the default model.
MAR08662 | CoA + GTP + itaconate <=> GDP + itaconyl-CoA + Pi | mitochondria | 6.2.1.5 | (SUCLG1 and SUCLG2) or (SUCLA2 and SUCLG1) | -
MAR08663 | ADP + itaconyl-CoA + Pi <=> ATP + CoA + itaconate | mitochondria | 6.2.1.5 | (SUCLG1 and SUCLG2) or (SUCLA2 and SUCLG1) | -
MAR08665 | (3S)-citramalyl-CoA => H2O + mesaconyl-CoA | mitochondria | 4.2.1.56 | - | - Closed in the default model.
MAR08667 | ADP + mesaconyl-CoA + Pi <=> ATP + CoA + mesaconate | mitochondria | 6.2.1.5 | (SUCLG1 and SUCLG2) or (SUCLA2 and SUCLG1) | -
MAR08668 | CoA + GTP + mesaconate <=> GDP + mesaconyl-CoA + Pi | mitochondria | 6.2.1.5 | (SUCLG1 and SUCLG2) or (SUCLA2 and SUCLG1) | -
MAR08669 | H2O + mesaconyl-CoA => acetyl-CoA + pyruvate | mitochondria | - | - | - Closed in the default model.
MAR08666 | (3S)-citramalyl-CoA => acetyl-CoA + pyruvate | mitochondria | 4.1.3.25 | - | - Closed in the default model.

Genes: SUCLG1, SUCLG2, SUCLA2

Subsystem: C5-branched dibasic acid metabolism